Carbon fixation pathways in prokaryotes in Xylella fastidiosa (strain M23)
Subsystem of Path2Models BMID000000141017, a genome-scale metabolic model of Xylella fastidiosa (strain M23). It holds 21 reactions and 45 genes.
The model assigns no subsystems; reactions are grouped by the KEGG pathway of their KEGG reaction, so a group may be only a fragment of its pathway. Arrows are two-way because the pipeline did not curate directions.

1. Succinate:CoA ligase (ADP-forming) (MNXR4958_i), EC 6.2.1.4, 6.2.1.5
   ADP + phosphate + succinyl-CoA(5-) ⇌ CoA + succinate(2-) + ATP  (intracellular)
   Genes: XfasM23_2037 or XfasM23_2038

2. Succinate:(acceptor) oxidoreductase (MNXR55430_i), EC 1.3.5.1, 1.3.99.1
   H(+) + succinate(2-) + FAD ⇌ H(+) + FADH2 + fumarate(2-)  (intracellular)
   Genes: XfasM23_0342 or XfasM23_0343 or XfasM23_0344 or XfasM23_0345

3. (S)-malate hydro-lyase (fumarate-forming) (MNXR2338_i), EC 4.2.1.2
   H2O + fumarate(2-) ⇌ (S)-malate  (intracellular)
   Genes: XfasM23_0807 or XfasM23_1000 or MetaCyc_GJJI_835_MONOMER

4. (S)-malate:NAD+ oxidoreductase (MNXR3464_i), EC 1.1.1.299, 1.1.1.37, 1.1.1.38
   H(+) + NADH(2-) + oxaloacetate ⇌ NAD(+) + (S)-malate  (intracellular)
   Genes: XfasM23_0485 or MetaCyc_GJJI_512_MONOMER or MetaCyc_GJJI_1567_MONOMER

5. succinyl-CoA:malate CoA-transferase (MNXR14596_i), EC 2.8.3.-
   succinyl-CoA(5-) + (S)-malate ⇌ (S)-malyl-CoA + succinate(2-)  (intracellular)
   Genes: XfasM23_2037 or XfasM23_2038

6. 5-methyltetrahydrofolate:NAD+ oxidoreductase (MNXR3644_i), EC 1.5.1.20
   H(+) + NADH(2-) + (6R)-5,10-methylenetetrahydrofolate ⇌ 5-methyltetrahydrofolate(2-) + NAD(+)  (intracellular)
   Genes: XfasM23_0406 or MetaCyc_GJJI_429_MONOMER

7. isocitrate hydro-lyase (cis-aconitate-forming) (MNXR30609_i), EC 4.2.1.3
   H2O + cis-aconitate(3-) ⇌ isocitrate(3-)  (intracellular)
   Genes: XfasM23_0224 or XfasM23_0227 or XfasM23_0533 or XfasM23_0534

8. Isocitrate:NADP+ oxidoreductase (decarboxylating) (MNXR31729_i), EC 1.1.1.42
   CO(2) + 2-oxoglutarate + NADPH ⇌ NADP(+) + isocitrate(3-)  (intracellular)
   Genes: XfasM23_2159 or XfasM23_2077

9. 5,10-methylenetetrahydrofolate:NADP+ oxidoreductase (MNXR3642_i), EC 1.5.1.5
   (6R)-5,10-methylenetetrahydrofolate + NADP(+) ⇌ (6R)-5,10-methenyltetrahydrofolate + NADPH  (intracellular)
   Genes: XfasM23_1533 or MetaCyc_GJJI_1568_MONOMER

10. 5,10-Methenyltetrahydrofolate 5-hydrolase (decyclizing) (MNXR3641_i), EC 3.5.4.9, 6.3.4.3
   H2O + (6R)-5,10-methenyltetrahydrofolate ⇌ H(+) + 10-formyltetrahydrofolate(2-)  (intracellular)
   Genes: XfasM23_1533 or MetaCyc_GJJI_1568_MONOMER

11. Formate:tetrahydrofolate ligase (ADP-forming) (MNXR2319_i), EC 3.5.4.9, 6.3.4.3
   ATP + formate + (6S)-5,6,7,8-tetrahydrofolate ⇌ 10-formyltetrahydrofolate(2-) + ADP + phosphate  (intracellular)
   Genes: XfasM23_0876 or XfasM23_1651 or MetaCyc_GJJI_1568_MONOMER

12. citrate hydro-lyase (cis-aconitate-forming) (MNXR443_i), EC 4.2.1.3, 4.2.1.4
   H2O + cis-aconitate(3-) ⇌ citrate  (intracellular)
   Genes: XfasM23_0224 or XfasM23_0227 or XfasM23_0533 or XfasM23_0534 or MetaCyc_GJJI_240_MONOMER or MetaCyc_GJJI_243_MONOMER or MetaCyc_GJJI_562_MONOMER

13. acetyl-CoA:oxaloacetate C-acetyltransferase [(pro-S)-carboxymethyl-forming, ADP-phosphorylating] (MNXR389_i), EC 2.3.3.8, 4.1.3.6
   CoA + citrate + ATP ⇌ acetyl-CoA(4-) + oxaloacetate + ADP + phosphate  (intracellular)
   Genes: XfasM23_0787

14. Acetate:CoA ligase (AMP-forming) (MNXR453_i), EC 6.2.1.1
   diphosphate(3-) + AMP + acetyl-CoA(4-) ⇌ CoA + acetate + ATP  (intracellular)
   Genes: XfasM23_1381 or MetaCyc_GJJI_1415_MONOMER

15. ATP:acetate phosphotransferase (MNXR390_i), EC 2.7.2.1, 2.7.2.15
   acetyl phosphate(2-) + ADP ⇌ acetate + ATP  (intracellular)

16. Acetyl-CoA:carbon-dioxide ligase (ADP-forming) (MNXR358_i), EC 6.4.1.2
   H(+) + malonyl-CoA(5-) + ADP + phosphate ⇌ acetyl-CoA(4-) + ATP + bicarbonate  (intracellular)
   Genes: XfasM23_0033 or XfasM23_0034 or XfasM23_0152 or XfasM23_0720

17. pyruvate:ferredoxin 2-oxidoreductase (CoA-acetylating) (MNXR56605_i), EC 1.2.7.-, 1.2.7.1
   H(+) + CO(2) + reduced ferredoxin + acetyl-CoA(4-) ⇌ CoA + oxidized ferredoxin + pyruvate  (intracellular)
   Genes: XfasM23_0800 or XfasM23_1590 or XfasM23_1910 or XfasM23_1911

18. 2-oxoglutarate:ferredoxin oxidoreductase (decarboxylating) (MNXR3972_i), EC 1.2.7.3
   2 H(+) + CO(2) + 2 reduced ferredoxin + succinyl-CoA(5-) ⇌ CoA + 2 oxidized ferredoxin + 2-oxoglutarate  (intracellular)
   Genes: XfasM23_0800 or XfasM23_0802 or XfasM23_0803 or XfasM23_1911

19. ATP:pyruvate,water phosphotransferase (MNXR4414_i), EC 2.7.9.2
   H2O + pyruvate + ATP ⇌ 2 H(+) + AMP + phosphoenolpyruvate + phosphate  (intracellular)
   Genes: XfasM23_0548 or XfasM23_1948 or MetaCyc_GJJI_576_MONOMER

20. acetyl-CoA:phosphate acetyltransferase (MNXR4502_i), EC 2.3.1.8
   CoA + acetyl phosphate(2-) ⇌ acetyl-CoA(4-) + phosphate  (intracellular)
   Genes: MetaCyc_GJJI_283_MONOMER

21. (S)-3-Hydroxybutanoyl-CoA hydro-lyase (MNXR1863_i), EC 4.2.1.-, 4.2.1.116, 4.2.1.17, 4.2.1.55
   H2O + crotonoyl-CoA(4-) ⇌ (S)-3-hydroxybutanoyl-CoA(4-)  (intracellular)
   Genes: MetaCyc_GJJI_423_MONOMER